A KEGG organism pathway
Organism: Achromobacter mucicolens (Prokaryotes > Bacteria > Betaproteobacteria > Achromobacter)
Derived from the reference map by orthology, which does not show that the pathway is active here.
Only part of this genome's gene assignments is listed here. (part 1 of 2)

Reaction sequence 1
Step 1: D-Fructose 6-phosphate + D-Glyceraldehyde 3-phosphate <=> D-Erythrose 4-phosphate + D-Xylulose 5-phosphate (R01067, EC 2.2.1.1). Catalysed by transketolase: PE062_16340.
Step 2: D-Erythrose 4-phosphate + D-Fructose 6-phosphate <=> Sedoheptulose 7-phosphate + D-Glyceraldehyde 3-phosphate. Sedoheptulose 7-phosphate + D-Glyceraldehyde 3-phosphate <=> D-Erythrose 4-phosphate + D-Fructose 6-phosphate (R08575, EC 2.2.1.2). Catalysed by transaldolase: tal (PE062_16655).
Step 3: Sedoheptulose 7-phosphate + D-Glyceraldehyde 3-phosphate <=> D-Ribose 5-phosphate + D-Xylulose 5-phosphate (R01641, EC 2.2.1.1). Catalysed by transketolase: PE062_16340.
Step 4: D-Xylulose 5-phosphate <=> D-Ribulose 5-phosphate. D-Ribulose 5-phosphate <=> D-Xylulose 5-phosphate (R01529, EC 5.1.3.1). Catalysed by ribulose-phosphate 3-epimerase: rpe (PE062_25725).
Step 5: D-Ribulose 5-phosphate <=> D-Ribose 5-phosphate. D-Ribose 5-phosphate <=> D-Ribulose 5-phosphate (R01056, EC 5.3.1.6). Catalysed by ribose 5-phosphate isomerase A: rpiA (PE062_04965).

Reaction sequence 2 (genes listed for only part of it)
Step 1: Oxaloacetate + Propanoyl-CoA <=> 2-Methylcitrate. 2-Methylcitrate + CoA <=> Propanoyl-CoA + Oxaloacetate + H2O (R00931, EC 2.3.3.5). Catalysed by 2-methylcitrate synthase: prpC (PE062_03355).
Step 2: 2-Methylcitrate <=> 2-Methyl-trans-aconitate. 2-Methylcitrate <=> 2-Methyl-trans-aconitate + H2O (R11263, EC 4.2.1.117). Catalysed by 2-methylcitrate dehydratase (2-methyl-trans-aconitate forming): acnD (PE062_20320).
Step 3: 2-Methyl-trans-aconitate <=> (Z)-But-2-ene-1,2,3-tricarboxylate (R11264, EC 5.3.3.-). Catalysed by 2-methylaconitate isomerase: prpF (PE062_20325).
Step 4: (Z)-But-2-ene-1,2,3-tricarboxylate <=> (2S,3R)-3-Hydroxybutane-1,2,3-tricarboxylate. (2S,3R)-3-Hydroxybutane-1,2,3-tricarboxylate <=> (Z)-But-2-ene-1,2,3-tricarboxylate + H2O (R04425, EC 4.2.1.99). Catalysed by aconitate hydratase 2 / 2-methylisocitrate dehydratase: acnB (PE062_14195); aconitate hydratase A / 2-methylisocitrate dehydratase: acnA (PE062_14220), acnA (PE062_17955).
Step 5: (2S,3R)-3-Hydroxybutane-1,2,3-tricarboxylate <=> Succinate. (2S,3R)-3-Hydroxybutane-1,2,3-tricarboxylate <=> Pyruvate + Succinate (R00409, EC 4.1.3.30). Catalysed by isocitrate/methylisocitrate lyase: aceA (PE062_13940); methylisocitrate lyase: prpB (PE062_03360).
Step 6: Succinate <=> Fumarate. Quinone + Succinate <=> Hydroquinone + Fumarate (R02164, EC 1.3.5.1). Catalysed by succinate dehydrogenase flavoprotein subunit: sdhA (PE062_03385); succinate dehydrogenase cytochrome b subunit: sdhC (PE062_03375); succinate dehydrogenase membrane anchor subunit: sdhD (PE062_03380); succinate dehydrogenase subunit D: PE062_18590.
Step 7: Fumarate <=> (S)-Malate. (S)-Malate <=> Fumarate + H2O (R01082, EC 4.2.1.2). Catalysed by fumarate hydratase, class II: fumC (PE062_01085).
Step 8: (S)-Malate <=> Oxaloacetate. Reaction R00342 or R00361.

Reaction sequence 3 (genes listed for only part of it)
Step 1: L-Aspartate <=> 4-Phospho-L-aspartate. Reaction R00480.
Step 2: 4-Phospho-L-aspartate <=> L-Aspartate 4-semialdehyde. L-Aspartate 4-semialdehyde + Orthophosphate + NADP+ <=> 4-Phospho-L-aspartate + NADPH + H+ (R02291, EC 1.2.1.11). Catalysed by aspartate-semialdehyde dehydrogenase: asd (PE062_05745).
Step 3: L-Aspartate 4-semialdehyde <=> L-2,4-Diaminobutanoate. L-Glutamate + L-Aspartate 4-semialdehyde <=> 2-Oxoglutarate + L-2,4-Diaminobutanoate (R06977, EC 2.6.1.76). Catalysed by diaminobutyrate-2-oxoglutarate transaminase: ectB (PE062_05325).
Step 4: L-2,4-Diaminobutanoate <=> N(gamma)-Acetyldiaminobutyrate. L-2,4-Diaminobutanoate + Acetyl-CoA <=> N(gamma)-Acetyldiaminobutyrate + CoA (R06978, EC 2.3.1.178). Catalysed by L-2,4-diaminobutyric acid acetyltransferase: ectA (PE062_05320).
Step 5: N(gamma)-Acetyldiaminobutyrate <=> Ectoine. Reaction R06979.

Reaction sequence 4
Step 1: Nitrate => Nitrite. Nitrite + Acceptor + H2O <=> Nitrate + Reduced acceptor (R00798, EC 1.7.99.-). Catalysed by nitrate reductase / nitrite oxidoreductase, alpha subunit: PE062_11120; nitrate reductase / nitrite oxidoreductase, beta subunit: narH (PE062_11115); nitrate reductase gamma subunit: narI (PE062_11105); nitrate reductase (cytochrome): napA (PE062_06580). Alternatively: Nitrate + Hydroquinone <=> Nitrite + Quinone + H2O (R09497, EC 1.7.5.1). Catalysed by nitrate reductase / nitrite oxidoreductase, alpha subunit: PE062_11120; nitrate reductase / nitrite oxidoreductase, beta subunit: narH; nitrate reductase gamma subunit: narI. Alternatively: 2 Ferrocytochrome + Nitrate <=> 2 Ferricytochrome + Nitrite + H2O (R03071, EC 1.9.6.1). Catalysed by nitrate reductase (cytochrome): napA.
Step 2: Nitrite <=> Ammonia. Ammonia + 3 NAD+ + 2 H2O <=> Nitrite + 3 NADH + 3 H+ (R00787, EC 1.7.1.15). Catalysed by nitrite reductase (NADH) large subunit: nirB (PE062_12015); nitrite reductase (NADH) small subunit: nirD (PE062_12020).

Reaction sequence 5 (genes listed for only part of it)
Step 1: Catechol <=> cis,cis-Muconate. Catechol + Oxygen <=> cis,cis-Muconate (R00817, EC 1.13.11.1). Catalysed by catechol 1,2-dioxygenase: catA (PE062_18445).
Step 2: cis,cis-Muconate <=> (S)-5-Oxo-2,5-dihydrofuran-2-acetate. Reaction R06989.
Step 3: (S)-5-Oxo-2,5-dihydrofuran-2-acetate <=> 2-Oxo-2,3-dihydrofuran-5-acetate (R06990, EC 5.3.3.4). Catalysed by muconolactone D-isomerase: catC (PE062_21445).
Step 4: 2-Oxo-2,3-dihydrofuran-5-acetate <=> 3-Oxoadipate. 2-Oxo-2,3-dihydrofuran-5-acetate + H2O <=> 3-Oxoadipate (R02991, EC 3.1.1.24). Catalysed by 3-oxoadipate enol-lactonase: pcaD (PE062_21455).

Reaction sequence 6 (genes listed for only part of it)
Step 1: CO2 + D-Ribulose 1,5-bisphosphate <=> 3-Phospho-D-glycerate. Reaction R00024.
Step 2: 3-Phospho-D-glycerate <=> 3-Phospho-D-glyceroyl phosphate. Reaction R01512.
Step 3: 3-Phospho-D-glyceroyl phosphate <=> D-Glyceraldehyde 3-phosphate. D-Glyceraldehyde 3-phosphate + Orthophosphate + NAD+ <=> 3-Phospho-D-glyceroyl phosphate + NADH + H+ (R01061, EC 1.2.1.12). Catalysed by glyceraldehyde 3-phosphate dehydrogenase (phosphorylating): gap (PE062_17095).
Step 4: D-Glyceraldehyde 3-phosphate <=> Glycerone phosphate (R01015, EC 5.3.1.1). Catalysed by triosephosphate isomerase (TIM): tpiA (PE062_02205).
Step 5: D-Glyceraldehyde 3-phosphate + Glycerone phosphate <=> D-Fructose 1,6-bisphosphate. D-Fructose 1,6-bisphosphate <=> Glycerone phosphate + D-Glyceraldehyde 3-phosphate (R01068, EC 4.1.2.13). Catalysed by fructose-bisphosphate aldolase, class II: fba (PE062_16930).
Step 6: D-Fructose 1,6-bisphosphate <=> D-Fructose 6-phosphate. D-Fructose 1,6-bisphosphate + H2O <=> D-Fructose 6-phosphate + Orthophosphate (R00762, EC 3.1.3.11). Catalysed by fructose-1,6-bisphosphatase I: PE062_04545.
Step 7: D-Fructose 6-phosphate + D-Glyceraldehyde 3-phosphate <=> D-Erythrose 4-phosphate + D-Xylulose 5-phosphate. Reaction R01067 (PE062_16340), as in step 1 of reaction sequence 1.
Step 8: D-Erythrose 4-phosphate + Glycerone phosphate <=> Sedoheptulose 1,7-bisphosphate. Sedoheptulose 1,7-bisphosphate <=> Glycerone phosphate + D-Erythrose 4-phosphate (R01829, EC 4.1.2.13). Catalysed by fructose-bisphosphate aldolase, class II: fba.
Step 9: From the product of step 7: D-Erythrose 4-phosphate + D-Fructose 6-phosphate <=> Sedoheptulose 7-phosphate + D-Glyceraldehyde 3-phosphate. Reaction R08575 (tal), as in step 2 of reaction sequence 1.
Step 10: From the product of step 8: Sedoheptulose 1,7-bisphosphate <=> Sedoheptulose 7-phosphate. Reaction R01845.
Step 11: Sedoheptulose 7-phosphate + D-Glyceraldehyde 3-phosphate <=> D-Ribose 5-phosphate + D-Xylulose 5-phosphate. Reaction R01641 (PE062_16340), as in step 3 of reaction sequence 1.
Step 12: D-Ribose 5-phosphate <=> D-Ribulose 5-phosphate. Reaction R01056 (rpiA), as in step 5 of reaction sequence 1.
Step 13: From the product of step 11: D-Xylulose 5-phosphate <=> D-Ribulose 5-phosphate. Reaction R01529 (rpe), as in step 4 of reaction sequence 1.
Step 14: D-Ribulose 5-phosphate <=> D-Ribulose 1,5-bisphosphate. Reaction R01523.

Reaction sequence 7 (genes listed for only part of it)
Step 1: beta-D-Glucose 6-phosphate <=> D-Glucono-1,5-lactone 6-phosphate. Reaction R02736 or R10907.
Step 2: D-Glucono-1,5-lactone 6-phosphate <=> 6-Phospho-D-gluconate. D-Glucono-1,5-lactone 6-phosphate + H2O <=> 6-Phospho-D-gluconate (R02035, EC 3.1.1.31). Catalysed by 6-phosphogluconolactonase: PE062_17965.
Step 3: 6-Phospho-D-gluconate <=> D-Ribulose 5-phosphate. Reaction R01528 or R10221.
Step 4: D-Ribulose 5-phosphate <=> D-Xylulose 5-phosphate. Reaction R01529 (rpe), as in step 4 of reaction sequence 1.
Step 5: From the product of step 3: D-Ribulose 5-phosphate <=> D-Ribose 5-phosphate. Reaction R01056 (rpiA), as in step 5 of reaction sequence 1.
Step 6: D-Ribose 5-phosphate + D-Xylulose 5-phosphate <=> Sedoheptulose 7-phosphate + D-Glyceraldehyde 3-phosphate. Reaction R01641 (PE062_16340), as in step 3 of reaction sequence 1.
Step 7: Sedoheptulose 7-phosphate + D-Glyceraldehyde 3-phosphate <=> D-Erythrose 4-phosphate + D-Fructose 6-phosphate. Reaction R08575 (tal), as in step 2 of reaction sequence 1.
Step 8: D-Erythrose 4-phosphate + D-Xylulose 5-phosphate <=> D-Fructose 6-phosphate + D-Glyceraldehyde 3-phosphate. Reaction R01067 (PE062_16340), as in step 1 of reaction sequence 1.
Step 9: D-Fructose 6-phosphate <=> alpha-D-Glucose 6-phosphate. alpha-D-Glucose 6-phosphate <=> D-Fructose 6-phosphate (R13199, EC 5.3.1.9). Catalysed by glucose-6-phosphate isomerase: pgi (PE062_14420), pgi (PE062_19765).
Step 10: alpha-D-Glucose 6-phosphate <=> beta-D-Glucose 6-phosphate (R02739, EC 5.3.1.9). Catalysed by glucose-6-phosphate isomerase: pgi.

Reaction sequence 8 (genes listed for only part of it)
Step 1: Nitrate <=> Nitrite. Reaction R00798 (PE062_11120, narH, narI, napA), as in step 1 of reaction sequence 4.
- Alternative to step 1: Nitrate => Nitrite. Reaction R03071 (napA), as in step 1 of reaction sequence 4.
Step 2: Nitrite <=> Nitric oxide. Nitric oxide + H2O + Ferricytochrome c <=> Nitrite + Ferrocytochrome c + H+ (R00783, EC 1.7.2.1). Catalysed by nitrite reductase (NO-forming): nirK (PE062_06355). Alternatively: Nitric oxide + H2O + Oxidized azurin <=> Nitrite + Reduced azurin + H+ (R00785, EC 1.7.2.1). Catalysed by nitrite reductase (NO-forming): nirK.
Step 3: Nitric oxide <=> Nitrous oxide. Reaction R00294.
Step 4: Nitrous oxide <=> Nitrogen. Nitrogen + 2 Ferricytochrome c + H2O <=> Nitrous oxide + 2 Ferrocytochrome c + 2 H+ (R02804, EC 1.7.2.4). Catalysed by nitrous-oxide reductase: nosZ (PE062_14840).

Reaction sequence 9 (genes listed for only part of it)
Step 1: Benzoate <=> (1R,6S)-1,6-Dihydroxycyclohexa-2,4-diene-1-carboxylate. Reaction R05621.
Step 2: (1R,6S)-1,6-Dihydroxycyclohexa-2,4-diene-1-carboxylate <=> Catechol. (1R,6S)-1,6-Dihydroxycyclohexa-2,4-diene-1-carboxylate + NAD+ <=> Catechol + NADH + CO2 + H+ (R00813, EC 1.3.1.25). Catalysed by dihydroxycyclohexadiene carboxylate dehydrogenase: PE062_18435.
Step 3: New starting compound: Toluate <=> cis-1,2-Dihydroxy-4-methylcyclohexa-3,5-diene-1-carboxylate. Reaction R05290.
Step 4: cis-1,2-Dihydroxy-4-methylcyclohexa-3,5-diene-1-carboxylate <=> 4-Methylcatechol. cis-1,2-Dihydroxy-4-methylcyclohexa-3,5-diene-1-carboxylate + NAD+ <=> 4-Methylcatechol + CO2 + NADH + H+ (R05292, EC 1.3.1.67). Catalysed by dihydroxycyclohexadiene carboxylate dehydrogenase: PE062_18435.
Step 5: New starting compound: o-Toluate <=> 1,2-Dihydroxy-6-methylcyclohexa-3,5-dienecarboxylate. Reaction R05428.
Step 6: 1,2-Dihydroxy-6-methylcyclohexa-3,5-dienecarboxylate <=> 2,3-Dihydroxytoluene. 1,2-Dihydroxy-6-methylcyclohexa-3,5-dienecarboxylate + NAD+ <=> 2,3-Dihydroxytoluene + NADH + CO2 + H+ (R05314, EC 1.3.1.68). Catalysed by dihydroxycyclohexadiene carboxylate dehydrogenase: PE062_18435.
Step 7: New starting compound: m-Methylbenzoate <=> 1,6-Dihydroxy-5-methylcyclohexa-2,4-dienecarboxylate. Reaction R05665.
Step 8: 1,6-Dihydroxy-5-methylcyclohexa-2,4-dienecarboxylate <=> 2,3-Dihydroxytoluene. 1,6-Dihydroxy-5-methylcyclohexa-2,4-dienecarboxylate + NAD+ <=> 2,3-Dihydroxytoluene + CO2 + NADH + H+ (R05309, EC 1.3.1.-). Catalysed by dihydroxycyclohexadiene carboxylate dehydrogenase: PE062_18435.

Reaction sequence 10 (genes listed for only part of it)
Step 1: Phosphoenolpyruvate <=> Oxaloacetate. Orthophosphate + Oxaloacetate <=> H2O + Phosphoenolpyruvate + CO2 (R00345, EC 4.1.1.31). Catalysed by phosphoenolpyruvate carboxylase: ppc (PE062_21410).
Step 2: Oxaloacetate <=> (S)-Malate. Reaction R00343.
Step 3: (S)-Malate <=> Pyruvate + CO2. (S)-Malate + NADP+ <=> Pyruvate + CO2 + NADPH + H+ (R00216, EC 1.1.1.40). Catalysed by malate dehydrogenase (oxaloacetate-decarboxylating)(NADP+): PE062_03435.
Step 4: Pyruvate <=> Phosphoenolpyruvate. Reaction R00206.

Reaction sequence 11 (genes listed for only part of it)
Step 1: S,S-Dimethyl-beta-propiothetin <=> 3-(Methylthio)propanoate. Reaction R10333.
Step 2: 3-(Methylthio)propanoate <=> 3-(Methylthio)propanoyl-CoA. ATP + 3-(Methylthio)propanoate + CoA <=> AMP + Diphosphate + 3-(Methylthio)propanoyl-CoA (R10820, EC 6.2.1.44). Catalysed by 3-(methylthio)propionyl---CoA ligase: PE062_06325.
Step 3: 3-(Methylthio)propanoyl-CoA <=> 3-(Methylthio)acryloyl-CoA. 3-(Methylthio)propanoyl-CoA + Acceptor <=> 3-(Methylthio)acryloyl-CoA + Reduced acceptor (R11130, EC 1.3.99.41). Catalysed by 3-(methylsulfanyl)propanoyl-CoA dehydrogenase: PE062_06320.
Step 4: 3-(Methylthio)acryloyl-CoA <=> Methanethiol + Acetaldehyde. Reaction R10936.

Further reactions
- Acetyl-CoA <=> Malonyl-CoA. ATP + Acetyl-CoA + HCO3- <=> ADP + Orthophosphate + Malonyl-CoA (R00742, EC 6.4.1.2). Catalysed by acetyl-CoA carboxylase, biotin carboxylase subunit: accC (PE062_26700); acetyl-CoA carboxylase carboxyl transferase subunit beta: accD (PE062_02920); acetyl-CoA carboxylase biotin carboxyl carrier protein: accB (PE062_26695).
- 3-Hydroxypropionyl-CoA <=> Propenoyl-CoA. 3-Hydroxypropionyl-CoA <=> Propenoyl-CoA + H2O (R03045, EC 4.2.1.17). Catalysed by 3-hydroxyacyl-CoA dehydrogenase / enoyl-CoA hydratase / 3-hydroxybutyryl-CoA epimerase: PE062_14550.
- Crotonoyl-CoA <=> (S)-3-Hydroxybutanoyl-CoA. (S)-3-Hydroxybutanoyl-CoA <=> Crotonoyl-CoA + H2O (R03026, EC 4.2.1.17). Catalysed by 3-hydroxyacyl-CoA dehydrogenase / enoyl-CoA hydratase / 3-hydroxybutyryl-CoA epimerase: PE062_14550.
- (S)-3-Hydroxybutanoyl-CoA <=> Acetoacetyl-CoA. (S)-3-Hydroxybutanoyl-CoA + NAD+ <=> Acetoacetyl-CoA + NADH + H+ (R01975, EC 1.1.1.35). Catalysed by 3-hydroxyacyl-CoA dehydrogenase / enoyl-CoA hydratase / 3-hydroxybutyryl-CoA epimerase: PE062_14550; 3-hydroxyacyl-CoA dehydrogenase: PE062_11425.
- Acetoacetyl-CoA <=> Acetyl-CoA. 2 Acetyl-CoA <=> CoA + Acetoacetyl-CoA (R00238, EC 2.3.1.9). Catalysed by acetyl-CoA C-acetyltransferase: PE062_11430, PE062_14160, PE062_14545.
- Pyruvate <=> Phosphoenolpyruvate. ATP + Pyruvate + H2O <=> AMP + Phosphoenolpyruvate + Orthophosphate (R00199, EC 2.7.9.2). Catalysed by pyruvate, water dikinase: ppsA (PE062_07815).
- Succinate <=> Succinyl-CoA. ATP + Succinate + CoA <=> ADP + Orthophosphate + Succinyl-CoA (R00405, EC 6.2.1.5). Catalysed by succinyl-CoA synthetase alpha subunit: sucD (PE062_04455); succinyl-CoA synthetase beta subunit: sucC (PE062_04450).
- Isocitrate <=> cis-Aconitate. Isocitrate <=> cis-Aconitate + H2O (R01900, EC 4.2.1.3). Catalysed by aconitate hydratase 2 / 2-methylisocitrate dehydratase: acnB; aconitate hydratase A / 2-methylisocitrate dehydratase: acnA.
- cis-Aconitate <=> Citrate. Citrate <=> cis-Aconitate + H2O (R01325, EC 4.2.1.3). Catalysed by aconitate hydratase 2 / 2-methylisocitrate dehydratase: acnB; aconitate hydratase A / 2-methylisocitrate dehydratase: acnA.
- Acetoacetyl-CoA <=> (R)-3-Hydroxybutanoyl-CoA. (R)-3-Hydroxybutanoyl-CoA + NADP+ <=> Acetoacetyl-CoA + NADPH + H+ (R01977, EC 1.1.1.36). Catalysed by acetoacetyl-CoA reductase: PE062_03570, phbB (PE062_20050).
- Oxaloacetate + Acetyl-CoA <=> Citrate. Citrate + CoA <=> Acetyl-CoA + H2O + Oxaloacetate (R00351, EC 2.3.3.5). Catalysed by 2-methylcitrate synthase: prpC.
- 2-Oxoglutarate <=> L-Glutamate. L-Glutamate + NADP+ + H2O <=> 2-Oxoglutarate + Ammonia + NADPH + H+ (R00248, EC 1.4.1.13, 1.4.1.3, 1.4.1.4). Catalysed by glutamate dehydrogenase (NAD(P)+): PE062_07940; glutamate dehydrogenase (NADP+): gdhA (PE062_22355); glutamate synthase (NADPH) large chain: PE062_24835; glutamate synthase (NADPH) small chain: PE062_24830.
- 5-Aminopentanoate <=> 5-Oxopentanoate. 5-Aminopentanoate + 2-Oxoglutarate <=> 5-Oxopentanoate + L-Glutamate (R02274, EC 2.6.1.48). Catalysed by 4-aminobutyrate aminotransferase / (S)-3-amino-2-methylpropionate transaminase / 5-aminovalerate transaminase: gabT (PE062_19120).
- 5-Oxopentanoate <=> Glutarate. 5-Oxopentanoate + NAD+ + H2O <=> Glutarate + NADH + H+ (R02401, EC 1.2.1.20). Catalysed by succinate-semialdehyde dehydrogenase / glutarate-semialdehyde dehydrogenase: PE062_10195, PE062_14395, PE062_15650, PE062_23405.
- L-2-Aminoadipate 6-semialdehyde <=> L-2-Aminoadipate (R13037). Catalysed by L-aminoadipate-semialdehyde dehydrogenase: PE062_15505.
- L-Serine <=> Hydroxypyruvate. L-Serine + Glyoxylate <=> Hydroxypyruvate + Glycine (R00588, EC 2.6.1.45). Catalysed by alanine-glyoxylate transaminase / serine-glyoxylate transaminase / serine-pyruvate transaminase: PE062_06890, PE062_08415.
- Hydroxypyruvate <=> D-Glycerate. D-Glycerate + NAD+ <=> Hydroxypyruvate + NADH + H+ (R01388, EC 1.1.1.29). Catalysed by glycerate dehydrogenase: PE062_09885.
- 2-Phospho-D-glycerate <=> Phosphoenolpyruvate. 2-Phospho-D-glycerate <=> Phosphoenolpyruvate + H2O (R00658, EC 4.2.1.11). Catalysed by enolase 1/2/3: eno (PE062_03290).
- trans-Cinnamate <=> cis-3-(3-Carboxyethenyl)-3,5-cyclohexadiene-1,2-diol. trans-Cinnamate + Oxygen + NADH + H+ <=> cis-3-(3-Carboxyethenyl)-3,5-cyclohexadiene-1,2-diol + NAD+ (R06783, EC 1.14.12.19). Catalysed by 3-phenylpropionate/trans-cinnamate dioxygenase ferredoxin reductase component: PE062_20975.
- Phenylacetic acid <=> Phenylacetyl-CoA. ATP + Phenylacetic acid + CoA <=> AMP + Diphosphate + Phenylacetyl-CoA (R02539, EC 6.2.1.30). Catalysed by phenylacetate-CoA ligase: paaF (PE062_03995).
- Phenylacetyl-CoA <=> 2-(1,2-Epoxy-1,2-dihydrophenyl)acetyl-CoA. Phenylacetyl-CoA + Oxygen + NADPH + H+ <=> 2-(1,2-Epoxy-1,2-dihydrophenyl)acetyl-CoA + H2O + NADP+ (R09838, EC 1.14.13.149). Catalysed by ring-1,2-phenylacetyl-CoA epoxidase subunit PaaA: paaA (PE062_03955); ring-1,2-phenylacetyl-CoA epoxidase subunit PaaB: paaB (PE062_03960); ring-1,2-phenylacetyl-CoA epoxidase subunit PaaC: paaC (PE062_03965); ring-1,2-phenylacetyl-CoA epoxidase subunit PaaD: paaJ (PE062_03970); ring-1,2-phenylacetyl-CoA epoxidase subunit PaaE: paaK (PE062_03975).
- 5-Carboxy-2-pentenoyl-CoA <=> (3S)-3-Hydroxyadipyl-CoA. 5-Carboxy-2-pentenoyl-CoA + H2O <=> (3S)-3-Hydroxyadipyl-CoA (R06942, EC 4.2.1.17). Catalysed by 3-hydroxyacyl-CoA dehydrogenase / enoyl-CoA hydratase / 3-hydroxybutyryl-CoA epimerase: PE062_14550.
- (3S)-3-Hydroxyadipyl-CoA <=> 3-Oxoadipyl-CoA. (3S)-3-Hydroxyadipyl-CoA + NAD+ <=> 3-Oxoadipyl-CoA + NADH + H+ (R06941, EC 1.1.1.157, 1.1.1.35). Catalysed by 3-hydroxybutyryl-CoA dehydrogenase: PE062_06600, PE062_21415, PE062_25980; 3-hydroxyacyl-CoA dehydrogenase / enoyl-CoA hydratase / 3-hydroxybutyryl-CoA epimerase: PE062_14550.
- 3-Oxoadipyl-CoA <=> Succinyl-CoA. Succinyl-CoA + Acetyl-CoA <=> CoA + 3-Oxoadipyl-CoA (R00829, EC 2.3.1.174). Catalysed by 3-oxoadipyl-CoA thiolase: pcaF (PE062_12765).
- 10-Formyltetrahydrofolate <=> 5,10-Methenyltetrahydrofolate. 5,10-Methenyltetrahydrofolate + H2O <=> 10-Formyltetrahydrofolate + H+ (R01655, EC 3.5.4.9). Catalysed by methylenetetrahydrofolate dehydrogenase (NADP+) / methenyltetrahydrofolate cyclohydrolase: folD (PE062_07245).
- 5,10-Methenyltetrahydrofolate <=> 5,10-Methylenetetrahydrofolate. 5,10-Methylenetetrahydrofolate + NADP+ <=> 5,10-Methenyltetrahydrofolate + NADPH (R01220, EC 1.5.1.5). Catalysed by methylenetetrahydrofolate dehydrogenase (NADP+) / methenyltetrahydrofolate cyclohydrolase: folD.
- 5,10-Methylenetetrahydrofolate <=> 5-Methyltetrahydrofolate. 5-Methyltetrahydrofolate + NAD+ <=> 5,10-Methylenetetrahydrofolate + NADH + H+ (R07168, EC 1.5.1.54). Catalysed by methylenetetrahydrofolate reductase (NADH): metF (PE062_22630).
- D-Galactonate <=> 2-Dehydro-3-deoxy-D-galactonate. D-Galactonate <=> 2-Dehydro-3-deoxy-D-galactonate + H2O (R03033, EC 4.2.1.6). Catalysed by galactonate dehydratase: dgoD (PE062_20720).
- 2-Dehydro-3-deoxy-6-phospho-D-gluconate <=> Pyruvate + D-Glyceraldehyde 3-phosphate. 2-Dehydro-3-deoxy-6-phospho-D-gluconate <=> D-Glyceraldehyde 3-phosphate + Pyruvate (R05605, EC 4.1.2.14). Catalysed by 2-dehydro-3-deoxyphosphogluconate aldolase / (4S)-4-hydroxy-2-oxoglutarate aldolase: PE062_01240.
- 3-Oxopropanoate <=> Acetyl-CoA. 3-Oxopropanoate + CoA + NAD+ <=> Acetyl-CoA + CO2 + NADH + H+ (R00705, EC 1.2.1.18, 1.2.1.27). Catalysed by malonate-semialdehyde dehydrogenase (acetylating) / methylmalonate-semialdehyde dehydrogenase: PE062_19850.

The pathway described above: Microbial metabolism in diverse environments - Achromobacter mucicolens
KEGG pathway amui01120
Class: Pathway map
